Organism: Bos taurus
Category: Metabolite Pathway / Metabolic
Propagated by homology from SMP0033749

Description:
A triglyceride (TG, triacylglycerol, TAG, or triacylglyceride) is an ester derived from glycerol and three fatty acids. Triglycerides are the main constituents of body fat in humans and other animals, as well as vegetable fat. They are also present in the blood to enable the bidirectional transference of adipose fat and blood glucose from the liver, and are a major component of human skin oils. (Wikipedia) De novo biosynthesis of triglycerides is also known as the phosphatidic acid pathway, and it is mainly associated with the liver and adipose tissue. All membrane-localized enzymes are coloured dark green in the image. First, dihydroxyacetone phosphate (or glycerone phosphate) from glycolysis is used by the cytosolic enzyme glycerol-3-phosphate dehydrogenase [NAD(+)] to synthesize sn-glycerol 3-phosphate. Second, the mitochondrial outer membrane enzyme glycerol-3-phosphate acyltransferase esterifies an acyl-group to the sn-1 position of sn-glycerol 3-phosphate to form 1-acyl-sn-glycerol 3-phosphate (lysophosphatidic acid or LPA). The next three steps are localized to the endoplasmic reticulum membrane. The enzyme 1-acyl-sn-glycerol-3-phosphate acyltransferase converts LPA into phosphatidic acid (1,2-diacyl-sn-glycerol 3-phosphate) by esterifying an acyl-group to the sn-2 position of the glycerol backbone. Next, magnesium-dependent phosphatidate phosphatase catalyzes the conversion of phosphatidic acid into diacylglycerol. Last, the enzyme diacylglycerol O-acyltransferase synthesizes triacylglycerol from diacylglycerol and a fatty acyl-CoA.

Reactions among these elements:
1. Dihydroxyacetone phosphate + NADH => Glycerol 3-phosphate + NAD; catalyst: Glycerol-3-phosphate dehydrogenase [NAD(+)], cytoplasmic (GPD1)
2. Eicosanoyl-CoA + Glycerol 3-phosphate => Coenzyme A + LysoPA(20:0/0:0); catalyst: Glycerol-3-phosphate acyltransferase (GNPAT)
3. LysoPA(20:0/0:0) + cis-Vaccenoyl-CoA => Coenzyme A + PA(20:0/18:1(11Z)); catalyst: 1-Acyl-sn-glycerol-3-phosphate acyltransferase
4. PA(20:0/18:1(11Z)) + Water => DG(20:0/18:1(11Z)/0:0) + Phosphate; catalyst: Phosphatidate phosphatase
5. DG(20:0/18:1(11Z)/0:0) + Dihomo-γ-Linolenoyl-CoA => TG(20:0/18:1(11Z)/20:3(8Z,11Z,14Z)) + Coenzyme A; catalyst: Diacylglycerol O-acyltransferase

Proteins:
Glycerol-3-phosphate dehydrogenase [NAD(+)], cytoplasmic (GPD1, Q5EA88)

Metabolites:
cis-Vaccenoyl-CoA; Coenzyme A; DG(20:0/18:1(11Z)/0:0); Dihomo-γ-Linolenoyl-CoA; Dihydroxyacetone phosphate; Eicosanoyl-CoA; Glycerol 3-phosphate; Hydrogen Ion; LysoPA(20:0/0:0); NAD; NADH; PA(20:0/18:1(11Z)); Phosphate; TG(20:0/18:1(11Z)/20:3(8Z,11Z,14Z)); Water

References:
PMID 16305752, PMID 16276094, PMID 11860120, PMID 19393038, PMID 11827942, PMID 12077321

Pathway: De Novo Triacylglycerol Biosynthesis TG(20:0/18:1(11Z)/20:3(8Z,11Z,14Z)) (SMP0159691)